One subsystem of 439334.678 (emmamglass/ProbioticsAndWomensHealth), a genome-scale metabolic model of Mycobacterium avium subsp. hominissuis: 3 reactions and 4 genes.
The model file names no subsystems; reactions are grouped by the subsystem or pathway that their identifiers have in BiGG, VMH, KEGG or MetaCyc, so a group may be only a fragment of its pathway.
Identifiers like mav:MAV_4484 are KEGG genes, often of other species, which seem to stand in for this genome's matching genes.

1. 1D-myo-Inositol 1-phosphate phosphohydrolase, EC 3.1.3.25
   Inositol 1-phosphate + H2O -> L-Inositol + Phosphate  (cytosol)
   Genes: mav:MAV_4484 or mavi:RC58_04890 or mlp:MLM_2548

2. 1D-myo-Inositol 4-phosphate phosphohydrolase, EC 3.1.3.25
   Inositol 4-phosphate + H2O -> Phosphate + L-Inositol  (cytosol)
   Genes: mav:MAV_4484 or mavi:RC58_04890 or mlp:MLM_2548

3. scyllo-inositol:NADP+ oxidoreductase, EC 1.1.1.-, 1.1.1.371
   scyllo-Inositol + NADP <-> 2-Inosose + NADPH + H+  (cytosol)
   Genes: mid:MIP_01666

Genes: mav:MAV_4484, mavi:RC58_04890, mlp:MLM_2548, mid:MIP_01666

Subsystem: Inositol phosphate metabolism